iGC535_Chlorobenzene (abzuniga22/gem3): Cysteine and Methionine Metabolism
Organism: Nitrosomonas europaea
11 reactions and 9 genes.

1. S-adenosylhomocysteine nucleosidase (AHCYSNS), EC 3.2.2.9
   S-Adenosyl-L-homocysteine + H2O => Adenine + S-Ribosyl-L-homocysteine  (cytosol)
   Genes: ALW85_RS10320

2. Serine O-acetyltransferase (SERAT), EC 2.3.1.30
   Acetyl-CoA + L-Serine <=> O-Acetyl-L-serine + CoA  (cytosol)
   Genes: (ALW85_RS03030) or (ALW85_RS08825)

3. Cysteine synthase (CYSS), EC 2.5.1.47, 2.5.1.65
   O-Acetyl-L-serine + Hydrogen sulfide => Acetate + L-Cysteine + H+  (cytosol)
   Genes: ALW85_RS07550

4. Cysteine Desulfhydrase (CYSDS), EC 4.4.1.1, 4.4.1.28, 4.4.1.8
   L-Cysteine + H2O => Hydrogen sulfide + Ammonium + Pyruvate  (cytosol)
   Genes: ALW85_RS12505

5. O acetylhomoserine  thiol  lyase (AHSERL2), EC 2.5.1.49
   O Acetyl L homoserine + Hydrogen sulfide => Acetate + H+ + L-Homocysteine  (cytosol)
   Genes: (ALW85_RS03655) or (ALW85_RS08835)

6. Cystathionine beta synthase (CYSTS), EC 4.2.1.22
   L-Homocysteine + L-Serine => L-Cystathionine + H2O  (cytosol)
   Genes: ALW85_RS07550

7. Cystathionine g lyase (CYSTGL), EC 4.4.1.1
   L-Cystathionine + H2O => 2-Oxobutanoate + L-Cysteine + Ammonium  (cytosol)
   Genes: ALW85_RS03655

8. Cystathionine b-lyase (CYSTL), EC 4.4.1.8
   L-Cystathionine + H2O => L-Homocysteine + Ammonium + Pyruvate  (cytosol)
   Genes: ALW85_RS12505

9. Methionine synthase (METS), EC 2.1.1.13
   5-Methyltetrahydrofolate + L-Homocysteine => H+ + L-Methionine + 5,6,7,8-Tetrahydrofolate  (cytosol)
   Genes: ALW85_RS08475

10. Methionine adenosyltransferase (METAT), EC 2.5.1.6
   ATP + H2O + L-Methionine => S-Adenosyl-L-methionine + Phosphate + Diphosphate  (cytosol)
   Genes: ALW85_RS03450

11. O-succinylhomoserine lyase (H2S) (SHSL2r), EC 2.5.1.-, 2.5.1.48
   Hydrogen sulfide + O-Succinyl-L-homoserine <=> H+ + L-Homocysteine + Succinate  (cytosol)
   Genes: (ALW85_RS03655) or (ALW85_RS08835)

Genes: ALW85_RS10320, ALW85_RS03655, ALW85_RS08835, ALW85_RS12505, ALW85_RS07550, ALW85_RS03450, ALW85_RS08475, ALW85_RS03030, ALW85_RS08825